Degradation of flavonoids - Pseudomonas sp. MT-1
KEGG pathway psmt00946
Organism: Pseudomonas sp. MT-1 (Prokaryotes > Bacteria > other Gammaproteobacteria > Pseudomonas)
Projected from a reference pathway through KEGG orthologs, so not all of it need apply to this organism.
Class: Metabolism > Biosynthesis of other secondary metabolites

Flavonoids are polyphenolic compounds with the C6-C3-C6 skeleton structure. Natural flavonoids, including their O-glycoside and C-glycoside forms, are synthesized as plant secondary metabolites and thus ubiquitously found in foods of plant origin. Because of the potential health benefits of dietary flavonoids, there has been much interest in characterizing the involvement of gut microbiome and identifying key metabolites and their interactions. For example, equol metabolized from soy products is known to have estrogenic activity.

## Reactions
Daidzin => Daidzein. Daidzin + H2O <=> Daidzein + beta-D-Glucose (R13051, EC 3.2.1.21). Catalysed by beta-glucosidase: MT1_1738.
Genistin => Genistein. Genistin + H2O <=> Genistein + beta-D-Glucose (R13052, EC 3.2.1.21). Catalysed by beta-glucosidase: MT1_1738.
Isoquercitrin => Quercetin. Isoquercitrin + H2O <=> Quercetin + beta-D-Glucose (R13065, EC 3.2.1.21). Catalysed by beta-glucosidase: MT1_1738.
Naringenin 7-O-beta-D-glucoside => Naringenin. Naringenin 7-O-beta-D-glucoside + H2O <=> Naringenin + beta-D-Glucose (R13081, EC 3.2.1.21). Catalysed by beta-glucosidase: MT1_1738.
